Purine metabolism in Mycoplasma suis str. Illinois
Subsystem of KBase model GCF_000179035.2, a genome-scale metabolic model of Mycoplasma suis str. Illinois. It holds 26 reactions and 10 genes.
The model file names no subsystems; reactions are grouped by the subsystem or pathway that their identifiers have in BiGG, VMH, KEGG or MetaCyc, so a group may be only a fragment of its pathway.

reaction | equation | compartment | EC | gene rule | PMID
rxn01358_c0: inosine:phosphate alpha-D-ribosyltransferase | Phosphate + Inosine <=> HYXN + Ribose 1-phosphate | cytosol | 2.4.2.1, 2.4.2.15 | MSU_RS00350 | -
rxn01985_c0: Deoxyinosine:orthophosphate ribosyltransferase | Phosphate + Deoxyinosine <=> HYXN + deoxyribose-1-phosphate | cytosol | 2.4.2.1, 2.4.2.4 | MSU_RS00350 | -
rxn01859_c0: Deoxyadenosine:orthophosphate ribosyltransferase | Phosphate + Deoxyadenosine <=> Adenine + deoxyribose-1-phosphate | cytosol | 2.4.2.1 | MSU_RS00350 | -
rxn01138_c0: Adenosine:phosphate alpha-D-ribosyltransferase | Phosphate + Adenosine <=> Adenine + Ribose 1-phosphate | cytosol | 2.4.2.1 | MSU_RS00350 | -
rxn01548_c0: guanosine:phosphate alpha-D-ribosyltransferase | Phosphate + Guanosine <=> Guanine + Ribose 1-phosphate | cytosol | 2.4.2.1, 2.4.2.15 | MSU_RS00350 | -
rxn01446_c0: Deoxyguanosine:orthophosphate ribosyltransferase | Phosphate + Deoxyguanosine <=> Guanine + deoxyribose-1-phosphate | cytosol | 2.4.2.1, 2.4.2.4 | MSU_RS00350 | -
rxn01649_c0: Xanthosine:orthophosphate ribosyltransferase | Phosphate + Xanthosine <=> XAN + Ribose 1-phosphate | cytosol | 2.4.2.-, 2.4.2.1 | MSU_RS00350 | -
rxn00097_c0: ATP:AMP phosphotransferase | ATP + AMP + H+ <=> 2 ADP | cytosol | 2.7.4.3 | MSU_RS02155 | -
rxn04457_c0: rxn04457 | 5-Hydroxy-2-oxo-4-ureido-2,5-dihydro-1H-imidazole-5-carboxylate => CO2 + (R)-Allantoin | cytosol | - | - | -
rxn00838_c0: IMP:L-aspartate ligase (GDP-forming) | GTP + L-Aspartate + IMP => Phosphate + GDP + 2 H+ + Adenylosuccinate | cytosol | 6.3.4.4 | MSU_RS01425 | -
rxn00800_c0: N6-(1,2-dicarboxyethyl)AMP AMP-lyase (fumarate-forming) | Adenylosuccinate <=> AMP + Fumarate | cytosol | 4.3.2.2 | MSU_RS03465 | -
rxn03136_c0: 1-(5'-Phosphoribosyl)-5-amino-4-(N-succinocarboxamide)-imidazole AMP-lyase | SAICAR <=> H+ + Fumarate + AICAR | cytosol | 4.3.2.2 | MSU_RS03465 | -
rxn01509_c0: ATP:(d)GMP phosphotransferase | ATP + H+ + dGMP <=> ADP + dGDP | cytosol | 2.7.4.12, 2.7.4.8 | MSU_RS01820 | -
rxn05231_c0: 2'-Deoxyadenosine 5'-diphosphate:oxidized-thioredoxin 2'-oxidoreductase | ADP + trdrd => H2O + dADP + trdox | cytosol | 1.17.4.1 | MSU_RS01515 and MSU_RS01520 and MSU_RS01510 | -
rxn01127_c0: ATP:dAMP phosphotransferase | ATP + H+ + dAMP <=> ADP + dADP | cytosol | 2.7.4.11, 2.7.4.3 | MSU_RS02155 | -
rxn00834_c0: IMP:NAD+ oxidoreductase | H2O + NAD + IMP <=> NADH + H+ + XMP | cytosol | 1.1.1.205 | MSU_RS02350 | -
rxn00917_c0: Xanthosine-5'-phosphate:L-glutamine amido-ligase (AMP-forming) | H2O + ATP + L-Glutamine + XMP <=> PPi + AMP + L-Glutamate + 3 H+ + GMP | cytosol | 6.3.5.2 | MSU_RS02355 | -
rxn00239_c0: ATP:GMP phosphotransferase | ATP + H+ + GMP <=> ADP + GDP | cytosol | 2.7.4.8 | MSU_RS01820 | -
rxn05233_c0: 2'-Deoxyguanosine 5'-diphosphate:oxidized-thioredoxin 2'-oxidoreductase | GDP + trdrd => H2O + dGDP + trdox | cytosol | 1.17.4.1 | MSU_RS01515 and MSU_RS01520 and MSU_RS01510 | -
rxn00774_c0: Ribose-5-phosphate:ammonia ligase (ADP-forming) | ATP + NH3 + ribose-5-phosphate => ADP + Phosphate + H+ + 5-Phosphoribosylamine | cytosol | 6.3.4.7 | - | -
rxn02895_c0: 5-Phospho-D-ribosylamine:glycine ligase (ADP-forming) | ATP + Glycine + 5-Phosphoribosylamine => ADP + Phosphate + H+ + GAR | cytosol | 6.3.4.13 | - | -
rxn01522_c0: xanthine:NAD+ oxidoreductase | NADH + H+ + Urate => H2O + NAD + XAN | cytosol | 1.1.1.204, 1.17.1.4 | - | -
rxn03084_c0: 5'-Phosphoribosylformylglycinamide:L-glutamine amido-ligase (ADP-forming) | H2O + ATP + L-Glutamine + N-Formyl-GAR => ADP + Phosphate + L-Glutamate + H+ + 5'-Phosphoribosylformylglycinamidine | cytosol | 6.3.5.3 | - | -
rxn02937_c0: 2-(Formamido)-N1-(5-phosphoribosyl)acetamidine cyclo-ligase (ADP-forming) | ATP + 5'-Phosphoribosylformylglycinamidine => ADP + Phosphate + H+ + AIR | cytosol | 6.3.3.1 | - | -
rxn14038_c0: ADP-ribose ribophosphohydrolase | AMP + 2 H+ + ribose-5-phosphate => H2O + ADPribose | cytosol | 3.6.1.-, 3.6.1.13, 3.6.1.21 | - | -
rxn00327_c0: (S)-ureidoglycolate amidohydrolase (decarboxylating) | CO2 + 2 NH3 + Glyoxalate => H2O + 2 H+ + Ureidoglycolate | cytosol | 3.5.1.116, 3.5.3.19 | - | -

Genes: MSU_RS00350, MSU_RS03465, MSU_RS02155, MSU_RS02355, MSU_RS01425, MSU_RS01820, MSU_RS01515, MSU_RS01520, MSU_RS01510, MSU_RS02350